One subsystem of m9-EX_glyc_e:5.0-deletion_crpContext_Model (extrevaro/e-merlin), a genome-scale metabolic model of Escherichia coli str. K-12 substr. MG1655: 11 reactions and 13 genes.
The model file names no subsystems; reactions are grouped by the subsystem or pathway that their identifiers have in BiGG, VMH, KEGG or MetaCyc, so a group may be only a fragment of its pathway.

reaction | equation | compartment | EC | gene rule | PMID
Glycerate kinase | ATP C10H12N5O13P3 + (R)-Glycerate => ADP C10H12N5O10P2 + D-Glycerate 2-phosphate + H+ | cytosol | 2.7.1.165, 2.7.1.31 | garK | -
N-methyltryptophan oxidase | N-Methyltryptophan + H2O + O2 => Formaldehyde + Hydrogen peroxide + L-Tryptophan | cytosol | 1.5.3.2 | solA | -
Phosphoglycerate dehydrogenase | 3-Phospho-D-glycerate + NAD+ => 3-Phosphohydroxypyruvate + H+ + NADH | cytosol | 1.1.1.95 | serA | -
Phosphoserine transaminase | 3-Phosphohydroxypyruvate + L-Glutamate => 2-Oxoglutarate + O-Phospho-L-serine | cytosol | 2.6.1.52 | serC | -
Phosphoserine phosphatase (L-serine) | H2O + O-Phospho-L-serine => Phosphate + L-Serine | cytosol | 3.1.3.3 | serB | -
Glycine hydroxymethyltransferase, reversible | 5,6,7,8-Tetrahydrofolate + L-Serine <=> Glycine + H2O + 5,10-Methylenetetrahydrofolate | cytosol | 2.1.2.1 | glyA | -
Glycine C-acetyltransferase | Acetyl-CoA + Glycine <=> L-2-Amino-3-oxobutanoate + CoA | cytosol | 2.3.1.29, 2.3.1.37 | kbl | -
L-serine deaminase | L-Serine => Ammonium + Pyruvate | cytosol | 4.3.1.15, 4.3.1.17, 4.3.1.19 | sdaA or sdaB or tnaA or tdcG | -
Sarcosine oxidase | H2O + O2 + Sarcosine C3H7NO2 => Formaldehyde + Glycine + Hydrogen peroxide | cytosol | 1.5.3.1 | solA | -
D-serine deaminase | D-Serine => Ammonium + Pyruvate | cytosol | 4.3.1.18 | dsdA | -
L-threonine dehydrogenase | NAD+ + L-Threonine => L-2-Amino-3-oxobutanoate + H+ + NADH | cytosol | 1.1.1.103 | tdh | -

Subsystem: Glycine and Serine Metabolism